Glycerophospholipid metabolism in Listeria monocytogenes J0161, FSL R2-499 (part 1 of 2)
Subsystem of AGORA 1.03 Listeria monocytogenes J0161, FSL R2-499, a genome-scale metabolic model of Listeria monocytogenes J0161, FSL R2-499. It holds 164 reactions and 19 genes.

1. 14-methyl-hexa-decanoyl-ACP[acyl-carrier-protein] transferase (AIHPDCOATA)
   14-methyl-hexa-decanoyl-ACP + CoA <=> acyl carrier protein + fa12coa,Anteiso-C17:0 CoA Anteisoheptadecanoyl-CoA  (cytosol)
   Genes: 393130.11.peg.1855

2. 2-methylbutanoyl-CoA[acyl-carrier-protein] transferase (2MBCOATA)
   2-methylbutanoyl-CoA(4-) + acyl carrier protein <=> 2-methylbutanoyl-ACP,2-methylbutyryl-ACP + CoA  (cytosol)
   Genes: 393130.11.peg.1855

3. 12-methyl-tetra-decanoyl-ACP[acyl-carrier-protein] transferase (AIPDCOATA)
   12-methyl-tetra-decanoyl-ACP + CoA <=> acyl carrier protein + fa4coa,Anteiso-C15:0 CoA Anteisopentadecanoyl-CoA  (cytosol)
   Genes: 393130.11.peg.1855

4. 2-methylpropionyl-CoA[acyl-carrier-protein] transferase (IBCOATA)
   acyl carrier protein + isobutyryl-CoA(4-) <=> 2-methylpropionyl-ACP,isobutyryl-ACP + CoA  (cytosol)
   Genes: 393130.11.peg.1855

5. 14-methyl-pentadecanoyl-ACP[acyl-carrier-protein] transferase (IHDCOATA)
   14-methyl-pentadecanoyl-ACP + CoA <=> acyl carrier protein + fa6coa,Iso-C16:0 CoA Isohexadecanoyl-CoA  (cytosol)
   Genes: 393130.11.peg.1855

6. 15-methyl-hexa-decanoyl-ACP[acyl-carrier-protein] transferase (IHPDCOATA)
   15-methyl-hexa-decanoyl-ACP + CoA <=> acyl carrier protein + fa11coa, Iso-C17:0 CoA Isoheptadecanoyl-CoA  (cytosol)
   Genes: 393130.11.peg.1855

7. 13-methyl-tetra-decanoyl-ACP[acyl-carrier-protein] transferase (IPDCOATA)
   13-methyl-tetra-decanoyl-ACP + CoA <=> acyl carrier protein + fa3coa,Iso-C15:0 CoA Isopentadecanoyl-CoA  (cytosol)
   Genes: 393130.11.peg.1855

8. 12-methyl-tridecanoyl-ACP[acyl-carrier-protein] transferase (ITDCOATA)
   12-methyl-tridecanoyl-ACP + CoA <=> acyl carrier protein + fa1coa,Iso-C14:0 CoA Isotetradecanoyl-CoA  (cytosol)
   Genes: 393130.11.peg.1855

9. 3-methylbutanoyl-CoA[acyl-carrier-protein] transferase (IVCOATA)
   acyl carrier protein + Isovaleryl-CoA <=> 3-methylbutanoyl-ACP,isovaleryl-ACP + CoA  (cytosol)
   Genes: 393130.11.peg.1855

10. hexadecanoyl-ACP[acyl-carrier-protein] transferase (PMTCOATA)
   CoA + Palmitoyl-ACP (n-C16:0ACP) <=> acyl carrier protein + Palmitoyl-CoA (n-C16:0CoA)  (cytosol)
   Genes: 393130.11.peg.1855

11. stearyl-ACP[acyl-carrier-protein] transferase (STCOATA)
   CoA + Octadecanoyl-ACP (n-C18:0ACP) <=> acyl carrier protein + Stearoyl-CoA (n-C18:0CoA)  (cytosol)
   Genes: 393130.11.peg.1855

12. tetradecanoyl-ACP[acyl-carrier-protein] transferase (TDCOATA)
   CoA + Myristoyl-ACP (n-C14:0ACP) <=> acyl carrier protein + Tetradecanoyl-CoA (n-C14:0CoA)  (cytosol)
   Genes: 393130.11.peg.1855

13. myristoyl-1-acylglycerol-3-phosphate O-acyltransferase (ACOAAGPAT140)
   1-tetradecanoyl-sn-glycerol 3-phosphate + Tetradecanoyl-CoA (n-C14:0CoA) => CoA + 1,2-ditetradecanoyl-sn-glycerol 3-phosphate  (cytosol)
   Genes: 393130.11.peg.1694

14. CDP-diacylglycerol synthetase (n-C14:0) (DASYN140), EC 2.7.7.41
   CTP + H+ + 1,2-ditetradecanoyl-sn-glycerol 3-phosphate => CDP-1,2-ditetradecanoylglycerol + Diphosphate  (cytosol)
   Genes: 393130.11.peg.1361

15. Phosphatidylglycerol synthase (n-C14:0) (PGSA140)
   CDP-1,2-ditetradecanoylglycerol + Glycerol 3-phosphate => CMP + H+ + Phosphatidylglycerophosphate (ditetradecanoyl, n-C14:0)  (cytosol)
   Genes: 393130.11.peg.1440

16. Phosphatidylserine syntase (n-C14:0) (PSSA140)
   CDP-1,2-ditetradecanoylglycerol + L-serine => CMP + H+ + phosphatidylserine (ditetradecanoyl, n-C14:0)  (cytosol)

17. Phosphatidylserine decarboxylase (n-C14:0) (PSD140)
   H+ + phosphatidylserine (ditetradecanoyl, n-C14:0) => CO2 + phosphatidylethanolamine (ditetradecanoyl, n-C14:0)  (cytosol)

18. stearoyl-1-acylglycerol-3-phosphate O-acyltransferase (ACOAAGPAT180)
   1-octadecanoyl-sn-glycerol 3-phosphate + Stearoyl-CoA (n-C18:0CoA) => CoA + 1,2-dioctadecanoyl-sn-glycerol 3-phosphate  (cytosol)
   Genes: 393130.11.peg.1694

19. CDP-diacylglycerol synthetase (n-C18:0) (DASYN180), EC 2.7.7.41
   CTP + H+ + 1,2-dioctadecanoyl-sn-glycerol 3-phosphate => CDP-1,2-dioctadecanoylglycerol + Diphosphate  (cytosol)
   Genes: 393130.11.peg.1361

20. Phosphatidylglycerol synthase (n-C18:0) (PGSA180), EC 2.7.8.5
   CDP-1,2-dioctadecanoylglycerol + Glycerol 3-phosphate => CMP + H+ + Phosphatidylglycerophosphate (dioctadecanoyl, n-C18:0)  (cytosol)
   Genes: 393130.11.peg.1440

21. phosphatidylglycerol phosphate phosphatase (n-C18:0) (PGPP180), EC 3.1.3.27
   H2O + Phosphatidylglycerophosphate (dioctadecanoyl, n-C18:0) => Phosphatidylglycerol (dioctadecanoyl, n-C18:0) + phosphate  (cytosol)

22. stearoyl-cardiolipin synthase (CLPNS180)
   2 Phosphatidylglycerol (dioctadecanoyl, n-C18:0) <=> cardiolipin (tetraoctadecanoyl, n-C18:0) + Glycerol  (cytosol)
   Genes: 393130.11.peg.8 or 393130.11.peg.2566

23. myristoyl-cardiolipin synthase (CLPNS140)
   2 Phosphatidylglycerol (ditetradecanoyl, n-C14:0) <=> cardiolipin (tetratetradecanoyl, n-C14:0) + Glycerol  (cytosol)
   Genes: 393130.11.peg.8 or 393130.11.peg.2566

24. palmitoyl-cardiolipin synthase (CLPNS160)
   2 Phosphatidylglycerol (dihexadecanoyl, n-C16:0) <=> cardiolipin (tetrahexadecanoyl, n-C16:0) + Glycerol  (cytosol)
   Genes: 393130.11.peg.8 or 393130.11.peg.2566

25. anteisopentadecanoyl-cardiolipin synthase (CLPNSAI15)
   2 Phosphatidylglycerol (12-methyl-tetradecanoyl, anteiso-C15) <=> cardiolipin (12-methyl-tetradecanoyl, anteiso-C15) + Glycerol  (cytosol)
   Genes: 393130.11.peg.8 or 393130.11.peg.2566

26. anteisoheptadecanoyl-cardiolipin synthase (CLPNSAI17)
   2 Phosphatidylglycerol (14-methyl-hexadecanoyl, anteiso-C17) <=> cardiolipin (14-methyl-hexadecanoyl, anteiso-C17) + Glycerol  (cytosol)
   Genes: 393130.11.peg.8 or 393130.11.peg.2566

27. isotetradecanoyl-cardiolipin synthase (CLPNSI14)
   2 Phosphatidylglycerol (12-methyltridecanoyl, iso-C14) <=> cardiolipin (12-methyl-tridecanoyl, iso-C14) + Glycerol  (cytosol)
   Genes: 393130.11.peg.8 or 393130.11.peg.2566

28. isopentadecanoyl-cardiolipin synthase (CLPNSI15)
   2 Phosphatidylglycerol (13-methyltetradecanoyl, iso-C15) <=> cardiolipin (13-methyl-tetradecanoyl, iso-C15) + Glycerol  (cytosol)
   Genes: 393130.11.peg.8 or 393130.11.peg.2566

29. isohexadecanoyl-cardiolipin synthase (CLPNSI16)
   2 Phosphatidylglycerol (14-methylpentadecanoyl, iso-C16) <=> cardiolipin (14-methyl-pentadecanoyl, iso-C16) + Glycerol  (cytosol)
   Genes: 393130.11.peg.8 or 393130.11.peg.2566

30. isoheptadecanoyl-cardiolipin synthase (CLPNSI17)
   2 Phosphatidylglycerol (15-methyl-hexadecanoyl, iso-C17) <=> cardiolipin (15-methyl-hexadecanoyl, iso-C17) + Glycerol  (cytosol)
   Genes: 393130.11.peg.8 or 393130.11.peg.2566

31. Glycerol dehydrogenase (GLYCDx), EC 1.1.1.6
   Glycerol + NAD+ => glycerone + H+ + NADH  (cytosol)
   Genes: 393130.11.peg.1782

32. Glycerol Kinase (GLYK), EC 2.7.1.30
   ATP + Glycerol => ADP + Glycerol 3-phosphate + H+  (cytosol)
   Genes: 393130.11.peg.1585

33. glycerol-3-phosphate acyltransferase (C12:0) (G3PAT120), EC 2.3.1.15
   Dodecanoyl-ACP (n-C12:0ACP) + Glycerol 3-phosphate => 1-acyl-sn-glycerol 3-phosphate(2-) + acyl carrier protein  (cytosol)
   Genes: 393130.11.peg.1328 and (393130.11.peg.1856 or 393130.11.peg.1857)

34. 1-tetradecanoyl-sn-glycerol 3-phosphate O-acyltransferase (n-C12:0) (AGPAT120), EC 2.3.1.51
   1-acyl-sn-glycerol 3-phosphate(2-) + Dodecanoyl-ACP (n-C12:0ACP) => acyl carrier protein + 1,2-didodecanoyl-sn-glycerol 3-phosphate  (cytosol)
   Genes: 393130.11.peg.1694

35. CDP-diacylglycerol synthetase (n-C12:0) (DASYN120), EC 2.7.7.41
   CTP + H+ + 1,2-didodecanoyl-sn-glycerol 3-phosphate => CDP-1,2-didodecanoylglycerol + Diphosphate  (cytosol)
   Genes: 393130.11.peg.1361

36. Phosphatidylglycerol synthase (n-C12:0) (PGSA120), EC 2.7.8.5
   CDP-1,2-didodecanoylglycerol + Glycerol 3-phosphate => CMP + H+ + Phosphatidylglycerophosphate (didodecanoyl, n-C12:0)  (cytosol)
   Genes: 393130.11.peg.1440

37. Phosphatidylserine syntase (n-C12:0) (PSSA120), EC 2.7.8.8
   CDP-1,2-didodecanoylglycerol + L-serine => CMP + H+ + phosphatidylserine (didodecanoyl, n-C12:0)  (cytosol)

38. Phosphatidylserine decarboxylase (n-C12:0) (PSD120), EC 4.1.1.65
   H+ + phosphatidylserine (didodecanoyl, n-C12:0) => CO2 + phosphatidylethanolamine (didodecanoyl, n-C12:0)  (cytosol)

39. Lysophospholipase L1 (2-acylglycerophosphotidate, n-C12:0) (LPLIPAL1A120)
   1-acyl-sn-glycerol 3-phosphate(2-) + H2O => laurate + Glycerol 3-phosphate + H+  (cytosol)
   Genes: 393130.11.peg.1303

40. glycerol-3-phosphate acyltransferase (C14:0) (G3PAT140), EC 2.3.1.15
   Glycerol 3-phosphate + Myristoyl-ACP (n-C14:0ACP) => 1-tetradecanoyl-sn-glycerol 3-phosphate + acyl carrier protein  (cytosol)
   Genes: 393130.11.peg.1328 and (393130.11.peg.1856 or 393130.11.peg.1857)

41. 1-tetradecanoyl-sn-glycerol 3-phosphate O-acyltransferase (n-C14:0) (AGPAT140), EC 2.3.1.51
   1-tetradecanoyl-sn-glycerol 3-phosphate + Myristoyl-ACP (n-C14:0ACP) => acyl carrier protein + 1,2-ditetradecanoyl-sn-glycerol 3-phosphate  (cytosol)
   Genes: 393130.11.peg.1694

42. Lysophospholipase L1 (2-acylglycerophosphotidate, n-C14:0) (LPLIPAL1A140)
   1-tetradecanoyl-sn-glycerol 3-phosphate + H2O => Glycerol 3-phosphate + H+ + tetradecanoate (n-C14:0)  (cytosol)
   Genes: 393130.11.peg.1303

43. glycerol-3-phosphate acyltransferase (C14:1) (G3PAT141), EC 2.3.1.15
   Glycerol 3-phosphate + cis-tetradec-7-enoyl-[acyl-carrier protein] (n-C14:1) => 1-tetradec-7-enoyl-sn-glycerol 3-phosphate + acyl carrier protein  (cytosol)
   Genes: 393130.11.peg.1328 and (393130.11.peg.1856 or 393130.11.peg.1857)

44. 1-tetradec-7-enoyl-sn-glycerol 3-phosphate O-acyltransferase (n-C14:1) (AGPAT141), EC 2.3.1.51
   1-tetradec-7-enoyl-sn-glycerol 3-phosphate + cis-tetradec-7-enoyl-[acyl-carrier protein] (n-C14:1) => acyl carrier protein + 1,2-ditetradec-7-enoyl-sn-glycerol 3-phosphate  (cytosol)
   Genes: 393130.11.peg.1694

45. CDP-diacylglycerol synthetase (n-C14:1) (DASYN141), EC 2.7.7.41
   CTP + H+ + 1,2-ditetradec-7-enoyl-sn-glycerol 3-phosphate => CDP-1,2-ditetradec-7-enoylglycerol + Diphosphate  (cytosol)
   Genes: 393130.11.peg.1361

46. Phosphatidylglycerol synthase (n-C14:1) (PGSA141)
   CDP-1,2-ditetradec-7-enoylglycerol + Glycerol 3-phosphate => CMP + H+ + Phosphatidylglycerophosphate (ditetradec-7-enoyl, n-C14:1)  (cytosol)
   Genes: 393130.11.peg.1440

47. Lysophospholipase L1 (2-acylglycerophosphotidate, n-C14:1) (LPLIPAL1A141)
   1-tetradec-7-enoyl-sn-glycerol 3-phosphate + H2O => Glycerol 3-phosphate + H+ + tetradecenoate (n-C14:1)  (cytosol)
   Genes: 393130.11.peg.1303

48. glycerol-3-phosphate acyltransferase (C16:0) (G3PAT160), EC 2.3.1.15
   Glycerol 3-phosphate + Palmitoyl-ACP (n-C16:0ACP) => 1-hexadecanoyl-sn-glycerol 3-phosphate + acyl carrier protein  (cytosol)
   Genes: 393130.11.peg.1328 and (393130.11.peg.1856 or 393130.11.peg.1857)

49. palmitoyl-1-acylglycerol-3-phosphate O-acyltransferase (ACOAAGPAT160)
   1-hexadecanoyl-sn-glycerol 3-phosphate + Palmitoyl-CoA (n-C16:0CoA) => CoA + 1,2-dihexadecanoyl-sn-glycerol 3-phosphate  (cytosol)
   Genes: 393130.11.peg.1694

50. CDP-diacylglycerol synthetase (n-C16:0) (DASYN160), EC 2.7.7.41
   CTP + H+ + 1,2-dihexadecanoyl-sn-glycerol 3-phosphate => CDP-1,2-dihexadecanoylglycerol + Diphosphate  (cytosol)
   Genes: 393130.11.peg.1361

51. Phosphatidylglycerol synthase (n-C16:0) (PGSA160), EC 2.7.8.5
   CDP-1,2-dihexadecanoylglycerol + Glycerol 3-phosphate => CMP + H+ + Phosphatidylglycerophosphate (dihexadecanoyl, n-C16:0)  (cytosol)
   Genes: 393130.11.peg.1440

52. Phosphatidylserine syntase (n-C16:0) (PSSA160), EC 2.7.8.8
   CDP-1,2-dihexadecanoylglycerol + L-serine => CMP + H+ + phosphatidylserine (dihexadecanoyl, n-C16:0)  (cytosol)

53. Phosphatidylserine decarboxylase (n-C16:0) (PSD160), EC 4.1.1.65
   H+ + phosphatidylserine (dihexadecanoyl, n-C16:0) => CO2 + phosphatidylethanolamine (dihexadecanoyl, n-C16:0)  (cytosol)

54. 1-hexadecanoyl-sn-glycerol 3-phosphate O-acyltransferase (n-C16:0) (AGPAT160), EC 2.3.1.51
   1-hexadecanoyl-sn-glycerol 3-phosphate + Palmitoyl-ACP (n-C16:0ACP) => acyl carrier protein + 1,2-dihexadecanoyl-sn-glycerol 3-phosphate  (cytosol)
   Genes: 393130.11.peg.1694

55. Lysophospholipase L1 (2-acylglycerophosphotidate, n-C16:0) (LPLIPAL1A160)
   1-hexadecanoyl-sn-glycerol 3-phosphate + H2O => Glycerol 3-phosphate + H+ + Hexadecanoate (n-C16:0)  (cytosol)
   Genes: 393130.11.peg.1303

56. glycerol-3-phosphate acyltransferase (C16:1) (G3PAT161), EC 2.3.1.15
   Glycerol 3-phosphate + cis-hexadec-9-enoyl-[acyl-carrier protein] (n-C16:1) => 1-hexadec-9-enoyl-sn-glycerol 3-phosphate + acyl carrier protein  (cytosol)
   Genes: 393130.11.peg.1328 and (393130.11.peg.1856 or 393130.11.peg.1857)

57. 1-hexadec-7-enoyl-sn-glycerol 3-phosphate O-acyltransferase (n-C16:1) (AGPAT161), EC 2.3.1.51
   1-hexadec-9-enoyl-sn-glycerol 3-phosphate + cis-hexadec-9-enoyl-[acyl-carrier protein] (n-C16:1) => acyl carrier protein + 1,2-dihexadec-9-enoyl-sn-glycerol 3-phosphate  (cytosol)
   Genes: 393130.11.peg.1694

58. CDP-diacylglycerol synthetase (n-C16:1) (DASYN161), EC 2.7.7.41
   CTP + H+ + 1,2-dihexadec-9-enoyl-sn-glycerol 3-phosphate => CDP-1,2-dihexadec-9-enoylglycerol + Diphosphate  (cytosol)
   Genes: 393130.11.peg.1361

59. Phosphatidylglycerol synthase (n-C16:1) (PGSA161), EC 2.7.8.5
   CDP-1,2-dihexadec-9-enoylglycerol + Glycerol 3-phosphate => CMP + H+ + Phosphatidylglycerophosphate (dihexadec-9-enoyl, n-C16:1)  (cytosol)
   Genes: 393130.11.peg.1440

60. Lysophospholipase L1 (2-acylglycerophosphotidate, n-C16:1) (LPLIPAL1A161)
   1-hexadec-9-enoyl-sn-glycerol 3-phosphate + H2O => Glycerol 3-phosphate + H+ + Hexadecenoate (n-C16:1)  (cytosol)
   Genes: 393130.11.peg.1303

61. glycerol-3-phosphate acyltransferase (C18:0) (G3PAT180), EC 2.3.1.15
   Glycerol 3-phosphate + Octadecanoyl-ACP (n-C18:0ACP) => 1-octadecanoyl-sn-glycerol 3-phosphate + acyl carrier protein  (cytosol)
   Genes: 393130.11.peg.1328 and (393130.11.peg.1856 or 393130.11.peg.1857)

62. 1-octadecanoyl-sn-glycerol 3-phosphate O-acyltransferase (n-C18:0) (AGPAT180), EC 2.3.1.51
   1-octadecanoyl-sn-glycerol 3-phosphate + Octadecanoyl-ACP (n-C18:0ACP) => acyl carrier protein + 1,2-dioctadecanoyl-sn-glycerol 3-phosphate  (cytosol)
   Genes: 393130.11.peg.1694

63. Phosphatidate phosphatase (n-C18:0) (PAPA180)
   H2O + 1,2-dioctadecanoyl-sn-glycerol 3-phosphate => 1,2-Diacyl-sn-glycerol (dioctadecanoyl, n-C18:0) + phosphate  (cytosol)

64. diacylglycerol kinase (n-C18:0) (DAGK180)
   1,2-Diacyl-sn-glycerol (dioctadecanoyl, n-C18:0) + ATP => ADP + H+ + 1,2-dioctadecanoyl-sn-glycerol 3-phosphate  (cytosol)
   Genes: 393130.11.peg.1509

65. Lysophospholipase L1 (2-acylglycerophosphotidate, n-C18:0) (LPLIPAL1A180)
   1-octadecanoyl-sn-glycerol 3-phosphate + H2O => Glycerol 3-phosphate + H+ + octadecanoate (n-C18:0)  (cytosol)
   Genes: 393130.11.peg.1303

66. glycerol-3-phosphate acyltransferase (C18:1) (G3PAT181), EC 2.3.1.15
   Glycerol 3-phosphate + cis-octadec-11-enoyl-[acyl-carrier protein] (n-C18:1) => 1-octadec-11-enoyl-sn-glycerol 3-phosphate + acyl carrier protein  (cytosol)
   Genes: 393130.11.peg.1328 and (393130.11.peg.1856 or 393130.11.peg.1857)

67. 1-octadec-7-enoyl-sn-glycerol 3-phosphate O-acyltransferase (n-C18:1) (AGPAT181), EC 2.3.1.51
   1-octadec-11-enoyl-sn-glycerol 3-phosphate + cis-octadec-11-enoyl-[acyl-carrier protein] (n-C18:1) => acyl carrier protein + 1,2-dioctadec-11-enoyl-sn-glycerol 3-phosphate  (cytosol)
   Genes: 393130.11.peg.1694

68. CDP-diacylglycerol synthetase (n-C18:1) (DASYN181), EC 2.7.7.41
   CTP + H+ + 1,2-dioctadec-11-enoyl-sn-glycerol 3-phosphate => CDP-1,2-dioctadec-11-enoylglycerol + Diphosphate  (cytosol)
   Genes: 393130.11.peg.1361

69. Phosphatidylglycerol synthase (n-C18:1) (PGSA181), EC 2.7.8.5
   CDP-1,2-dioctadec-11-enoylglycerol + Glycerol 3-phosphate => CMP + H+ + Phosphatidylglycerophosphate (dioctadec-11-enoyl, n-C18:1)  (cytosol)
   Genes: 393130.11.peg.1440

70. Lysophospholipase L1 (2-acylglycerophosphotidate, n-C18:1) (LPLIPAL1A181)
   1-octadec-11-enoyl-sn-glycerol 3-phosphate + H2O => Glycerol 3-phosphate + H+ + octadecenoate (n-C18:1)  (cytosol)
   Genes: 393130.11.peg.1303

71. anteisopentadecanoyl-glycerol-3-phosphate O-acyltransferase (G3PATAI15)
   fa4coa,Anteiso-C15:0 CoA Anteisopentadecanoyl-CoA + Glycerol 3-phosphate + H+ => 1-anteisopentadecanoyl-sn-glycerol 3-phosphate (12-methyl-tetradecanoyl, anteiso-C15) + CoA  (cytosol)
   Genes: 393130.11.peg.1328 and (393130.11.peg.1856 or 393130.11.peg.1857)

72. anteisopentadecanoyl-1-acylglycerol-3-phosphate O-acyltransferase (ACOAAGPATAI15)
   1-anteisopentadecanoyl-sn-glycerol 3-phosphate (12-methyl-tetradecanoyl, anteiso-C15) + fa4coa,Anteiso-C15:0 CoA Anteisopentadecanoyl-CoA => CoA + H+ + 1,2-dianteisopentadecanoyl-sn-glycerol 3-phosphate (12-methyl-tetradecanoyl, anteiso-C15)  (cytosol)
   Genes: 393130.11.peg.1694

73. anteisopentadecanoyl-phosphatidate cytidylyltransferase (DASYNAI15)
   CTP + H+ + 1,2-dianteisopentadecanoyl-sn-glycerol 3-phosphate (12-methyl-tetradecanoyl, anteiso-C15) => CDP-1,2-dianteisopentadecanoylglycerol (12-methyl-tetradecanoyl, anteiso-C15) + Diphosphate  (cytosol)
   Genes: 393130.11.peg.1361

74. anteisopentadecanoyl-CDPdiacylglycerolsn-glycerol-3-phosphate 3-phosphatidyltransferase (PGSAAI15)
   CDP-1,2-dianteisopentadecanoylglycerol (12-methyl-tetradecanoyl, anteiso-C15) + Glycerol 3-phosphate => CMP + H+ + Phosphatidylglycerophosphate (12-methyl-tetradecanoyl, anteiso-C15)  (cytosol)
   Genes: 393130.11.peg.1440

75. anteisoheptadecanoyl-glycerol-3-phosphate O-acyltransferase (G3PATAI17)
   fa12coa,Anteiso-C17:0 CoA Anteisoheptadecanoyl-CoA + Glycerol 3-phosphate => 1-anteisoheptadecanoyl-sn-glycerol 3-phosphate (14-methyl-hexadecanoyl, anteiso-C17) + CoA  (cytosol)
   Genes: 393130.11.peg.1328 and (393130.11.peg.1856 or 393130.11.peg.1857)

76. anteisoheptadecanoyl-1-acylglycerol-3-phosphate O-acyltransferase (ACOAAGPATAI17)
   1-anteisoheptadecanoyl-sn-glycerol 3-phosphate (14-methyl-hexadecanoyl, anteiso-C17) + fa12coa,Anteiso-C17:0 CoA Anteisoheptadecanoyl-CoA => CoA + 1,2-dianteisoheptadecanoyl-sn-glycerol 3-phosphate (14-methyl-hexadecanoyl, anteiso-C17)  (cytosol)
   Genes: 393130.11.peg.1694

77. anteisoheptadecanoyl-phosphatidate cytidylyltransferase (DASYNAI17)
   CTP + H+ + 1,2-dianteisoheptadecanoyl-sn-glycerol 3-phosphate (14-methyl-hexadecanoyl, anteiso-C17) => CDP-1,2-dianteisoheptadecanoylglycerol (14-methyl-hexadecanoyl, anteiso-C17) + Diphosphate  (cytosol)
   Genes: 393130.11.peg.1361

78. anteisoheptadecanoyl-CDPdiacylglycerolsn-glycerol-3-phosphate 3-phosphatidyltransferase (PGSAAI17)
   CDP-1,2-dianteisoheptadecanoylglycerol (14-methyl-hexadecanoyl, anteiso-C17) + Glycerol 3-phosphate => CMP + H+ + Phosphatidylglycerophosphate (14-methyl-hexadecanoyl, anteiso-C17)  (cytosol)
   Genes: 393130.11.peg.1440

79. anteisoheptadecanoyl-Phosphatidylglycerophosphate phosphohydrolase (PGPPAI17)
   H2O + Phosphatidylglycerophosphate (14-methyl-hexadecanoyl, anteiso-C17) => Phosphatidylglycerol (14-methyl-hexadecanoyl, anteiso-C17) + phosphate  (cytosol)

80. anteisoheptadecanoyl-CDPdiacylglycerol-serine O-phosphatidyltransferase (PSSAAI17)
   CDP-1,2-dianteisoheptadecanoylglycerol (14-methyl-hexadecanoyl, anteiso-C17) + L-serine => CMP + H+ + Phosphatidylserine (14-methyl-hexadecanoyl, anteiso-C17)  (cytosol)

81. anteisoheptadecanoyl-phosphatidylserine decarboxylase (PSDAI17)
   H+ + Phosphatidylserine (14-methyl-hexadecanoyl, anteiso-C17) => CO2 + Phosphatidylethanolamine (14-methyl-hexadecanoyl, anteiso-C17)  (cytosol)

82. anteisoheptadecanoyl-phosphatidic acid phosphatase (PAAI17P)
   H2O + 1,2-dianteisoheptadecanoyl-sn-glycerol 3-phosphate (14-methyl-hexadecanoyl, anteiso-C17) => 1,2-Dianteisoheptadecanoyl-sn-glycerol + phosphate  (cytosol)

83. anteisoheptadecanoyl-UDP-glucosyltransferase (monoglucosyl) (AIHDUDPMG)
   1,2-Dianteisoheptadecanoyl-sn-glycerol + UDPglucose <=> H+ + Monoglucosyl-1,2 dianteisoheptadecanoylglycerol + UDP  (cytosol)